# Toluene degradation - Sphingobium fuliginis ATCC 27551
KEGG pathway sufl00623
Organism: Sphingobium fuliginis ATCC 27551 (Prokaryotes > Bacteria > Alphaproteobacteria > Sphingobium)
Derived from the reference map by orthology, which does not show that the pathway is active here.
Only part of this genome's gene assignments is listed here.
Class: Metabolism > Xenobiotics biodegradation and metabolism

Reactions:
- 3-Chloro-2-methyldienelactone => 3-Chloro-2-methylmaleylacetate. 3-Chloro-2-methyldienelactone + H2O <=> 3-Chloro-2-methylmaleylacetate (R09220, EC 3.1.1.45). Catalysed by carboxymethylenebutenolidase: FIL70_15835.
- 2-Chloro-5-methyl-cis-dienelactone => 2-Chloro-5-methylmaleylacetate. 2-Chloro-5-methyl-cis-dienelactone + H2O <=> 2-Chloro-5-methylmaleylacetate (R09222, EC 3.1.1.45). Catalysed by carboxymethylenebutenolidase: FIL70_15835.
